Model Exported from COBRA Toolbox (emilpaulitz/PCM): diacylglycerol synthesis, chloroplast
Organism: Arabidopsis thaliana
5 reactions and 5 genes.

1. phosphatic acid phosphatase (PAP_h1), EC 3.1.3.4
   H2O, water [chloroplast] + [GP1001] PA(16:0/16:0) [chloroplastMembrane] → Orthophosphate [chloroplast] + [GL0201] DG(16:0/16:0) [chloroplastMembrane]
   Genes: LPP2 [At1g15080] or PAP1 [At2g01180] or LPPepsilon1 [At3g50920] or LPPgamma [At5g03080] or LPPepsilon2 [At5g66450]
   Evidence: PMID 17652095

2. phosphatic acid phosphatase (PAP_h2), EC 3.1.3.4
   H2O, water [chloroplast] + [GP1001] PA(18:1(9Z)/16:0), prokaryotic [chloroplastMembrane] → Orthophosphate [chloroplast] + [GL0201] DG(18:1(9Z)/16:0), prokaryotic [chloroplastMembrane]
   Genes: LPP2 [At1g15080] or PAP1 [At2g01180] or LPPepsilon1 [At3g50920] or LPPgamma [At5g03080] or LPPepsilon2 [At5g66450]
   Evidence: PMID 17652095

3. phosphatic acid phosphatase (PAP_h3), EC 3.1.3.4
   H2O, water [chloroplast] + [GP1001] PA(16:0/18:2(9Z,12Z)), eukaryotic [chloroplastMembrane] → Orthophosphate [chloroplast] + [GL0201] DG(16:0/18:2(9Z,12Z)), eukaryotic [chloroplastMembrane]
   Genes: LPP2 [At1g15080] or PAP1 [At2g01180] or LPPepsilon1 [At3g50920] or LPPgamma [At5g03080] or LPPepsilon2 [At5g66450]
   Evidence: PMID 17652095

4. phosphatic acid phosphatase (PAP_h4), EC 3.1.3.4
   H2O, water [chloroplast] + [GP1001] PA(18:2(9Z,12Z)/18:2(9Z,12Z)) [chloroplastMembrane] → Orthophosphate [chloroplast] + [GL0201] DG(18:2(9Z,12Z)/18:2(9Z,12Z)) [chloroplastMembrane]
   Genes: LPP2 [At1g15080] or PAP1 [At2g01180] or LPPepsilon1 [At3g50920] or LPPgamma [At5g03080] or LPPepsilon2 [At5g66450]
   Evidence: PMID 17652095

5. phosphatic acid phosphatase (PAP_h5), EC 3.1.3.4
   H2O, water [chloroplast] + [GP1001] PA(18:1(9Z)_18:2(9Z,12Z)) [chloroplastMembrane] → Orthophosphate [chloroplast] + [GL0201] DG(18:1(9Z)_18:2(9Z,12Z)) [chloroplastMembrane]
   Genes: LPP2 [At1g15080] or PAP1 [At2g01180] or LPPepsilon1 [At3g50920] or LPPgamma [At5g03080] or LPPepsilon2 [At5g66450]
   Evidence: PMID 17652095

Genes: LPP2, PAP1, LPPepsilon1, LPPgamma, LPPepsilon2